One subsystem of AGORA2 Comamonas testosteroni S44, a genome-scale metabolic model of Comamonas testosteroni S44, version 2.01: 9 reactions and 10 genes.

reaction | equation | compartment | EC | gene rule | PMID
glutamate racemase | D-Glutamate ⇌ L-glutamate | cytosol | 5.1.1.3 | 563045.3.3.peg | -
L-Alanine Transaminase | 2-Oxoglutarate + L-alanine ⇌ L-glutamate + Pyruvate | cytosol | 2.6.1.2 | 563045.3.1571.peg | -
Glutamine Synthetase | ATP + L-glutamate + Ammonium → ADP + L-glutamine + H+ + phosphate | cytosol | 6.3.1.2 | 563045.3.1357_18.peg | -
L-Glutamate:NADP+ oxidoreductase (transaminating) | 2 L-glutamate + NADP+ ⇌ 2-Oxoglutarate + L-glutamine + H+ + NADPH | cytosol | 1.4.1.13 | CTS44_RS02650 and CTS44_RS02655 | -
glutamate dehydrogenase (NADP) | L-glutamate + H2O + NADP+ ⇌ 2-Oxoglutarate + H+ + NADPH + Ammonium | cytosol | 1.4.1.4 | 563045.3.1652_8.peg or 563045.3.4258.peg | -
glutamate synthase (NADH2) | 2-Oxoglutarate + L-glutamine + H+ + NADH → 2 L-glutamate + NAD+ | cytosol | 1.4.1.13 | 563045.3.537_1.peg or 563045.3.538_2.peg | -
glutamate dehydrogenase (NAD) | L-glutamate + H2O + NAD+ → 2-Oxoglutarate + H+ + NADH + Ammonium | cytosol | 1.4.1.4 | 563045.3.4258.peg | -
1-pyrroline-5-carboxylate dehydrogenase | 1-Pyrroline-5-carboxylate + 2 H2O + NAD+ → L-glutamate + H+ + NADH | cytosol | 1.5.1.12 | CTS44_RS12815 | -
1-pyrroline-5-carboxylate dehydrogenase | L-Glutamate 5-semialdehyde + H2O + NAD+ → L-glutamate + 2 H+ + NADH | cytosol | 1.5.1.12 | CTS44_RS12815 | -

Genes: 563045.3.1571.peg, 563045.3.1357_18.peg, 563045.3.4258.peg, 563045.3.1652_8.peg, CTS44_RS02650, CTS44_RS02655, 563045.3.3.peg, 563045.3.537_1.peg, 563045.3.538_2.peg, CTS44_RS12815

Subsystem: Glutamate metabolism